Glyoxylate and dicarboxylate metabolism in Thermoanaerobacter wiegelii Rt8.B1
Subsystem of Path2Models BMID000000141613, a genome-scale metabolic model of Thermoanaerobacter wiegelii Rt8.B1. It holds 15 reactions and 18 genes.
The model assigns no subsystems; reactions are grouped by the KEGG pathway of their KEGG reaction, so a group may be only a fragment of its pathway. Arrows are two-way because the pipeline did not curate directions.

reaction | equation | compartment | EC | gene rule | PMID
MNXR30609_i: isocitrate hydro-lyase (cis-aconitate-forming) | H2O + cis-aconitate(3-) <=> isocitrate(3-) | intracellular | 4.2.1.3 | Thewi_0532 | -
MNXR443_i: citrate hydro-lyase (cis-aconitate-forming) | H2O + cis-aconitate(3-) <=> citrate | intracellular | 4.2.1.3, 4.2.1.4 | Thewi_0532 | -
MNXR341_i: Acetyl-CoA:acetyl-CoA C-acetyltransferase | CoA + acetoacetyl-CoA(4-) <=> 2 acetyl-CoA(4-) | intracellular | 2.3.1.16, 2.3.1.9 | Thewi_0622 | -
MNXR32767_i: L-Glutamate:ammonia ligase (ADP-forming) | H(+) + L-glutamine zwitterion + ADP + phosphate <=> NH4(+) + ATP + L-glutamate | intracellular | 6.3.1.2 | Thewi_0713 or Thewi_0922 | -
MNXR2758_i: glycine synthase | glycine + (6S)-5,6,7,8-tetrahydrofolate + NAD(+) <=> NADH(2-) + CO(2) + NH4(+) + (6R)-5,10-methylenetetrahydrofolate | intracellular | 1.4.4.2, 1.8.1.4, 2.1.2.10 | Thewi_0097 or Thewi_0293 or Thewi_0294 | -
MNXR2619_i: 5,10-Methylenetetrahydrofolate:glycine hydroxymethyltransferase | (6R)-5,10-methylenetetrahydrofolate + H2O + glycine <=> L-serine + (6S)-5,6,7,8-tetrahydrofolate | intracellular | 2.1.2.1 | Thewi_2026 or Thewi_0294 | -
MNXR5465_i: L-Serine:glyoxylate aminotransferase | L-serine + glyoxylate <=> glycine + 3-hydroxypyruvate | intracellular | 2.6.1.45 | Thewi_2026 | -
MNXR2756_i: ATP:(R)-glycerate 3-phosphotransferase | H(+) + 3-phospho-D-glycerate + ADP <=> D-glycerate + ATP | intracellular | 2.7.1.31 | Thewi_1548 | -
MNXR3604_i: (R)-Methylmalonyl-CoA CoA-carbonylmutase | succinyl-CoA(5-) <=> (R)-methylmalonyl-CoA(5-) | intracellular | 5.4.99.2 | Thewi_2329 or Thewi_2330 | -
MNXR3601_i: Methylmalonyl-CoA epimerase | (R)-methylmalonyl-CoA(5-) <=> (S)-methylmalonyl-CoA(5-) | intracellular | 5.1.99.1 | Thewi_2327 | -
MNXR2258_i: N-Formyl-L-kynurenine amidohydrolase | H(+) + L-kynurenine zwitterion + formate <=> N-formyl-L-kynurenine zwitterion + H2O | intracellular | 3.5.1.9 | Thewi_1100 | -
MNXR1487_i: 4-hydroxy-2-oxoglutarate glyoxylate-lyase (pyruvate-forming) | pyruvate + glyoxylate <=> 4-hydroxy-2-oxoglutarate(2-) | intracellular | 4.1.1.3, 4.1.2.14, 4.1.3.16 | Thewi_0194 or Thewi_0206 or Thewi_1903 | -
MNXR4193_i: 2-Phosphoglycolate phosphohydrolase | H2O + 2-phosphonatoglycolate(3-) <=> glycolate + phosphate | intracellular | 3.1.3.18 | Thewi_1735 | -
MNXR154_i: (3R)-3-Hydroxybutanoyl-CoA hydro-lyase | H2O + crotonoyl-CoA(4-) <=> (R)-3-hydroxybutanoyl-CoA(4-) | intracellular | 1.1.1.36, 4.2.1.55 | Thewi_0615 | -
MNXR61288_i: (2S)-ethylmalonyl-CoA epimerase | (2S)-ethylmalonyl-CoA <=> (S)-ethylmalonyl-CoA | intracellular | 5.1.99.1 | Thewi_2327 | -

Genes: Thewi_0532, Thewi_0622, Thewi_0713, Thewi_0922, Thewi_1548, Thewi_2026, Thewi_0294, Thewi_2329, Thewi_2330, Thewi_2327, Thewi_1100, Thewi_0194, Thewi_0206, Thewi_1903, Thewi_1735, Thewi_0615, Thewi_0097, Thewi_0293